# Biosynthesis of nucleotide sugars - Ruegeria sp. YS9
KEGG pathway ruy01250
Organism: Ruegeria sp. YS9 (Prokaryotes > Bacteria > Alphaproteobacteria > Ruegeria)
Projected from a reference pathway through KEGG orthologs, so not all of it need apply to this organism.
Only part of this genome's gene assignments is listed here.
Class: Pathway map

[UDP-MurNAc biosynthesis, Fru-6P => UDP-MurNAc (module M00995, complete in this genome)]
(1) D-Fructose 6-phosphate => D-Glucosamine 6-phosphate. Reaction R00768.
(2) D-Glucosamine 6-phosphate => alpha-D-Glucosamine 1-phosphate. alpha-D-Glucosamine 1-phosphate <=> D-Glucosamine 6-phosphate (R02060, EC 5.4.2.10). Catalysed by phosphoglucosamine mutase: glmM (NOR97_05625).
(3) alpha-D-Glucosamine 1-phosphate => N-Acetyl-alpha-D-glucosamine 1-phosphate. Acetyl-CoA + alpha-D-Glucosamine 1-phosphate <=> CoA + N-Acetyl-alpha-D-glucosamine 1-phosphate (R05332, EC 2.3.1.157). Catalysed by bifunctional UDP-N-acetylglucosamine pyrophosphorylase / glucosamine-1-phosphate N-acetyltransferase: glmU (NOR97_10425).
(4) N-Acetyl-alpha-D-glucosamine 1-phosphate => UDP-N-acetyl-alpha-D-glucosamine. UTP + N-Acetyl-alpha-D-glucosamine 1-phosphate <=> Diphosphate + UDP-N-acetyl-alpha-D-glucosamine (R00416, EC 2.7.7.23). Catalysed by bifunctional UDP-N-acetylglucosamine pyrophosphorylase / glucosamine-1-phosphate N-acetyltransferase: glmU.
(5) UDP-N-acetyl-alpha-D-glucosamine => UDP-N-acetyl-3-(1-carboxyvinyl)-D-glucosamine. Phosphoenolpyruvate + UDP-N-acetyl-alpha-D-glucosamine <=> UDP-N-acetyl-3-(1-carboxyvinyl)-D-glucosamine + Orthophosphate (R00660, EC 2.5.1.7). Catalysed by UDP-N-acetylglucosamine 1-carboxyvinyltransferase: murA (NOR97_11675).
(6) UDP-N-acetyl-3-(1-carboxyvinyl)-D-glucosamine => UDP-N-acetylmuramate. UDP-N-acetylmuramate + NAD+ <=> UDP-N-acetyl-3-(1-carboxyvinyl)-D-glucosamine + NADH + H+ (R03191, EC 1.3.1.98). Catalysed by UDP-N-acetylmuramate dehydrogenase: murB (NOR97_10685). Alternatively: UDP-N-acetylmuramate + NADP+ <=> UDP-N-acetyl-3-(1-carboxyvinyl)-D-glucosamine + NADPH + H+ (R03192, EC 1.3.1.98). Catalysed by UDP-N-acetylmuramate dehydrogenase: murB.

[dTDP-L-Rha biosynthesis, Glc-1P => dTDP-L-Rha (module M00793, complete in this genome)]
(1) D-Glucose 1-phosphate => dTDP-glucose. dTTP + D-Glucose 1-phosphate <=> Diphosphate + dTDP-glucose (R02328, EC 2.7.7.24). Catalysed by glucose-1-phosphate thymidylyltransferase: rfbA (NOR97_17240).
(2) dTDP-glucose => dTDP-4-oxo-6-deoxy-D-glucose. dTDP-glucose <=> dTDP-4-oxo-6-deoxy-D-glucose + H2O (R06513, EC 4.2.1.46). Catalysed by dTDP-glucose 4,6-dehydratase: rfbB (NOR97_17230).
(3) dTDP-4-oxo-6-deoxy-D-glucose <=> dTDP-4-dehydro-beta-L-rhamnose (R06514, EC 5.1.3.13). Catalysed by dTDP-4-dehydrorhamnose 3,5-epimerase: rfbC (NOR97_17225).
(4) dTDP-4-dehydro-beta-L-rhamnose => dTDP-L-rhamnose. dTDP-L-rhamnose + NADP+ <=> dTDP-4-dehydro-beta-L-rhamnose + NADPH + H+ (R02777, EC 1.1.1.133). Catalysed by dTDP-4-dehydrorhamnose reductase: rfbD (NOR97_17235).

[CMP-KDO biosynthesis, ribulose-5P => CMP-KDO (module M00063, partly present)]
(1) D-Ribulose 5-phosphate => D-Arabinose 5-phosphate. D-Arabinose 5-phosphate <=> D-Ribulose 5-phosphate (R01530, EC 5.3.1.13). Catalysed by arabinose-5-phosphate isomerase: NOR97_16225.
(2) D-Arabinose 5-phosphate => 3-Deoxy-D-manno-octulosonate 8-phosphate. 3-Deoxy-D-manno-octulosonate 8-phosphate + Orthophosphate <=> Phosphoenolpyruvate + D-Arabinose 5-phosphate + H2O (R03254, EC 2.5.1.55). Catalysed by 2-dehydro-3-deoxyphosphooctonate aldolase (KDO 8-P synthase): kdsA (NOR97_12070).
(3) 3-Deoxy-D-manno-octulosonate 8-phosphate => 3-Deoxy-D-manno-octulosonate. Reaction R03350.
(4) 3-Deoxy-D-manno-octulosonate => CMP-3-deoxy-D-manno-octulosonate. Reaction R03351.

[CDP-Abe biosynthesis, Glc-1P => CDP-Abe (module M01030, partly present)]
(1) D-Glucose 1-phosphate => CDP-glucose. CTP + D-Glucose 1-phosphate <=> Diphosphate + CDP-glucose (R00956, EC 2.7.7.33). Catalysed by glucose-1-phosphate cytidylyltransferase: rfbF (NOR97_20635).
(2) CDP-glucose => CDP-4-dehydro-6-deoxy-D-glucose. CDP-glucose <=> CDP-4-dehydro-6-deoxy-D-glucose + H2O (R02426, EC 4.2.1.45). Catalysed by CDP-glucose 4,6-dehydratase: rfbG (NOR97_20640).
(3) CDP-4-dehydro-6-deoxy-D-glucose => CDP-4-dehydro-3,6-dideoxy-D-glucose. Reaction R03391 or R03392.
(4) CDP-4-dehydro-3,6-dideoxy-D-glucose => CDP-abequose. Reaction R08711.

[Further reactions]
* D-Mannose 6-phosphate <=> D-Mannose 1-phosphate (R01818, EC 5.4.2.8). Catalysed by phosphomannomutase / phosphoglucomutase: NOR97_12075.
* alpha-D-Glucose 6-phosphate => D-Glucose 1-phosphate. D-Glucose 1-phosphate <=> alpha-D-Glucose 6-phosphate (R00959, EC 5.4.2.2). Catalysed by phosphomannomutase / phosphoglucomutase: NOR97_12075.
* alpha-D-Glucose 6-phosphate <=> D-Fructose 6-phosphate (R13199, EC 5.3.1.9). Catalysed by glucose-6-phosphate isomerase: pgi (NOR97_08310).

[Modules complete in this genome]
* UDP-Glc biosynthesis, Glc => UDP-Glc (M00549)
* dTDP-L-Rha biosynthesis, Glc-1P => dTDP-L-Rha (M00793)
* UDP-GlcNAc biosynthesis, prokaryotes, Fru-6P => UDP-GlcNAc (M00909)
* UDP-MurNAc biosynthesis, Fru-6P => UDP-MurNAc (M00995)
* GDP-Man biosynthesis, Fru-6P => GDP-Man (M01000)
